A KEGG organism pathway
Organism: Microbacterium pratiae 2P06AB
Derived from the reference map by orthology, which does not show that the pathway is active here.
Only part of this genome's gene assignments is listed here.

Reaction sequence 1 (genes listed for only part of it):
1) D-Fructose 6-phosphate => D-Glucosamine 6-phosphate. Reaction R00768.
2) D-Glucosamine 6-phosphate => alpha-D-Glucosamine 1-phosphate. Reaction R02060.
3) alpha-D-Glucosamine 1-phosphate => N-Acetyl-alpha-D-glucosamine 1-phosphate. Acetyl-CoA + alpha-D-Glucosamine 1-phosphate <=> CoA + N-Acetyl-alpha-D-glucosamine 1-phosphate (R05332, EC 2.3.1.157). Catalysed by bifunctional UDP-N-acetylglucosamine pyrophosphorylase / glucosamine-1-phosphate N-acetyltransferase: glmU (AA0Y20_12360).
4) N-Acetyl-alpha-D-glucosamine 1-phosphate => UDP-N-acetyl-alpha-D-glucosamine. UTP + N-Acetyl-alpha-D-glucosamine 1-phosphate <=> Diphosphate + UDP-N-acetyl-alpha-D-glucosamine (R00416, EC 2.7.7.23). Catalysed by bifunctional UDP-N-acetylglucosamine pyrophosphorylase / glucosamine-1-phosphate N-acetyltransferase: glmU.

Further reactions:
* dTDP-glucose => dTDP-4-oxo-6-deoxy-D-glucose. dTDP-glucose <=> dTDP-4-oxo-6-deoxy-D-glucose + H2O (R06513, EC 4.2.1.46). Catalysed by dTDP-glucose 4,6-dehydratase: rfbB (AA0Y20_15205).
* alpha-D-Glucose 6-phosphate => D-Glucose 1-phosphate. D-Glucose 1-phosphate <=> alpha-D-Glucose 6-phosphate (R00959, EC 5.4.2.2). Catalysed by phosphoglucomutase: pgm (AA0Y20_05890).
* UDP-glucose <=> UDP-alpha-D-galactose (R00291, EC 5.1.3.2). Catalysed by UDP-glucose 4-epimerase: galE (AA0Y20_05610).

This pathway is Biosynthesis of nucleotide sugars - Microbacterium pratiae 2P06AB.
KEGG pathway mpra01250
Class: Pathway map

Modules complete in this genome:
* UDP-GlcNAc biosynthesis, prokaryotes, Fru-6P => UDP-GlcNAc (M00909)
* UDP-MurNAc biosynthesis, Fru-6P => UDP-MurNAc (M00995)
* UDP-Galf biosynthesis, UDP-Glc => UDP-Galf (M01004)
